AGORA 1.03 Eubacterium eligens ATCC 27750: genome-scale metabolic model of Eubacterium eligens ATCC 27750
AGORA reconstructs the metabolism of human gut microbes semi-automatically (Magnusdottir et al. 2017, PMID 27893703).

The model has 1211 reactions, 1077 metabolites and 655 genes. Metabolites by compartment: cytosol 958, extracellular space 119.

Subsystems (reactions, genes):
- Glycerophospholipid metabolism: 159, 17
- Exchange/demand reaction: 130, 111
- Fatty acid synthesis: 127, 13
- Transport, extracellular: 120, 52
- Nucleotide interconversion: 59, 27
- Cell wall biosynthesis: 48, 20
- Vitamin B12 metabolism: 29, 18
- Folate metabolism: 25, 15
- Glycolysis/gluconeogenesis: 25, 32
- Valine, leucine, and isoleucine metabolism: 24, 19
- Arginine and proline metabolism: 23, 23
- Methionine and cysteine metabolism: 19, 22
- Pyruvate metabolism: 19, 21
- NAD metabolism: 19, 14
- Peptide metabolism: 18, 5
- Pentose phosphate pathway: 17, 15
- Ubiquinone and other terpenoid-quinone biosynthesis: 16, 0
- Vitamin B2 metabolism: 14, 13
- Pyrimidine synthesis: 14, 19
- Phenylalanine metabolism: 14, 19
- Pyrimidine catabolism: 14, 8
- Pentose and glucuronate interconversions: 13, 15
- Starch and sucrose metabolism: 13, 11
- Glycine, serine, alanine, and threonine metabolism: 13, 16
- Histidine metabolism: 13, 12
- Terpenoid backbone biosynthesis: 13, 10
- Citric acid cycle: 12, 8
- CoA synthesis: 11, 8
- Aminosugar metabolism: 11, 10
- Purine synthesis: 11, 10
- Purine catabolism: 10, 5
- Lysine metabolism: 9, 7
- Tryptophan metabolism: 9, 8
- Propanoate metabolism: 8, 11
- Vitamin B6 metabolism: 8, 11
- Urea cycle: 8, 9
- Thiamine metabolism: 8, 7
- Alanine and aspartate metabolism: 8, 13
- Fructose and mannose metabolism: 8, 9
- Glyoxylate and dicarboxylate metabolism: 8, 9
- Sulfur metabolism: 7, 10
- Heme synthesis: 7, 4
- Glutamate metabolism: 7, 11
- Galactose metabolism: 6, 5
- Tyrosine metabolism: 5, 7
- Cholesterol metabolism: 5, 3
- Unassigned: 5, 6
- beta-Alanine metabolism: 4, 3
- Nucleotide salvage pathway: 4, 3
- Bile acid metabolism: 4, 2
- Inositol phosphate metabolism: 3, 2
- Reactions with no subsystem: 3, 16
- Fatty acid oxidation: 2, 4
- Biotin metabolism: 2, 4
- Nucleotide sugar metabolism: 2, 2
- tRNA Charging: 2, 2
- Miscellaneous: 2, 1
- Lipopolysaccharide biosynthesis: 2, 2
- Glutathione metabolism: 1, 5
- Benzoate degradation: 1, 1
- Ascorbate and aldarate metabolism: 1, 1
- Tetrahydrobiopterin metabolism: 1, 1
- Taurine and hypotaurine metabolism: 1, 1
- O-Glycan degradation: 1, 1
- Butanoate metabolism: 1, 1
- Oxidative phosphorylation: 1, 1
- Vitamin A metabolism: 1, 3
- Carbon fixation in photosynthetic organisms: 1, 1
- ROS detoxification: 1, 2
- Bile acid synthesis: 1, 3

Biomass reaction biomass096: 0.0079397 10-Formyltetrahydrofolate + 0.0079397 2-Demethylmenaquinone 8 + 0.0079397 5-Methyltetrahydrofolate + 0.0079397 acyl carrier protein + 0.0018061 Peptidoglycan polymer (n subunits) + 0.0079397 Adenosylcobalamin + 0.0018061 Anteisoheptadecanoyllipoteichoic acid (n=24), linked, unsubstituted + 0.0018061 Anteisoheptadecanoyllipoteichoic acid (n=24), linked, N-acetyl-D-glucosamine + 0.0018061 Anteisoheptadecanoyllipoteichoic acid (n=24), linked, D-alanine substituted + 0.0018061 Anteisoheptadecanoyllipoteichoic acid (n=24), linked, glucose substituted + 0.26756 L-alanine + 0.0079397 S-Adenosyl-L-methionine + 0.1934 L-argininium(1+) + 0.14833 L-asparagine + 0.14833 L-aspartate(1-) + 41.2914 ATP + 0.0079397 calcium(2+) + 0.0079397 Chloride + 0.0085871 cardiolipin (tetraoctadecanoyl, n-C18:0) + 0.0085871 cardiolipin (14-methyl-hexadecanoyl, anteiso-C17) + 0.0085871 cardiolipin (15-methyl-hexadecanoyl, iso-C17) + 0.0079397 Coenzyme A + 0.0079397 Co2+ + 0.026124 CTP + 0.0079397 Cu2+ + 0.056954 L-cysteine + 0.016779 dATP + 0.010098 dCTP + 0.010098 dGTP + DNA replication + 0.016779 dTTP + 0.0079397 Flavin adenine dinucleotide oxidized + 0.0079397 Fe2+ + 0.0079397 Fe3+ + 0.26101 L-glutamine + 0.26101 L-glutamate(1-) + 0.40933 Glycine + 0.0018061 glycerol teichoic acid (n=45), linked, unsubstituted + 0.0018061 glycerol teichoic acid (n=45), linked, D-ala substituted + 0.0018061 glycerol teichoic acid (n=45), linked, glucose substituted + 0.0079397 Reduced glutathione + 0.042403 GTP + 41.257 proton + 0.081948 L-histidine + 0.0018061 Isoheptadecanoyllipoteichoic acid (n=24), linked, unsubstituted + 0.0018061 Isoheptadecanoyllipoteichoic acid (n=24), linked, N-acetyl-D-glucosamine + 0.0018061 Isoheptadecanoyllipoteichoic acid (n=24), linked, D-alanine substituted + 0.0018061 Isoheptadecanoyllipoteichoic acid (n=24), linked, glucose substituted + 0.27043 L-isoleucine + 0.0079397 potassium + 0.34746 L-leucine + 0.3237 L-lysinium(1+) + 0.1135 L-methionine + 0.0079397 magnesium + 0.0079397 Mn2+ + 0.0079397 Menaquinone 8 + 0.0079397 Nicotinamide adenine dinucleotide + 0.0079397 Nicotinamide adenine dinucleotide phosphate + 0.0085871 phosphatidylethanolamine (dioctadecanoyl, n-C18:0) + 0.0085871 Phosphatidylethanolamine (14-methyl-hexadecanoyl, anteiso-C17) + 0.0085871 Phosphatidylethanolamine (15-methyl-hexadecanoyl, iso-C17) + 0.0085871 Phosphatidylglycerol (dioctadecanoyl, n-C18:0) + 0.0085871 Phosphatidylglycerol (14-methyl-hexadecanoyl, anteiso-C17) + 0.0085871 Phosphatidylglycerol (15-methyl-hexadecanoyl, iso-C17) + 0.17619 L-phenylalanine + 0.0079397 Protoheme + 0.16103 L-proline + Protein biosynthesis + 0.0079397 Putrescine + 0.0079397 Pyridoxal 5-phosphate + 0.0079397 Ubiquinone-8 + 0.0079397 Riboflavin + RNA transcription + 0.21675 L-serine + 0.0079397 Siroheme + 0.0079397 sulfate + 0.0079397 Spermidine + 0.0018061 Stearoyllipoteichoic acid (n=24), linked, unsubstituted + 0.0018061 Stearoyllipoteichoic acid (n=24), linked, N-acetyl-D-glucosamine + 0.0018061 Stearoyllipoteichoic acid (n=24), linked, D-alanine substituted + 0.0018061 Stearoyllipoteichoic acid (n=24), linked, glucose substituted + 0.0018061 minor teichoic acid (acetylgalactosamine glucose phosphate, n=30) + 0.0079397 5,6,7,8-Tetrahydrofolate + 0.0079397 Thiamine diphosphate + 0.18684 L-threonine + 0.054496 L-tryptophan + 0.11104 L-tyrosine + 0.0018061 Undecaprenyl diphosphate + 0.028225 UTP + 0.30772 L-valine + 0.0079397 Zinc => 0.0072242 Peptidoglycan polymer (n-1 subunits) + 41.257 ADP + 0.0079397 apoprotein + Produced biomass + 0.0079397 Cobinamide + 0.0079397 5,6-Dimethylbenzimidazole + 45.354 Water + 41.2491 hydrogenphosphate + 0.1849 Diphosphate